Phenylalanine, tyrosine and tryptophan biosynthesis in Acidithiobacillus caldus (strain SM-1)
Subsystem of Path2Models BMID000000141168, a genome-scale metabolic model of Acidithiobacillus caldus (strain SM-1). It holds 29 reactions and 36 genes.
The model assigns no subsystems; reactions are grouped by the KEGG pathway of their KEGG reaction, so a group may be only a fragment of its pathway. Arrows are two-way because the pipeline did not curate directions.

- H2O + D-glyceraldehyde 3-phosphate + L-tryptophan zwitterion <=> L-serine + (1S,2R)-1-C-(indol-3-yl)glycerol 3-phosphate(2-) in the intracellular. L-serine hydro-lyase [adding 1-C-(indol-3-yl)glycerol 3-phosphate; L-tryptophan and glyceraldehyde-3-phosphate-forming] (EC 4.2.1.20), encoded by trpA or trpB or MetaCyc_GJBS_2205_MONOMER. KEGG R02722.
- indole + D-glyceraldehyde 3-phosphate <=> (1S,2R)-1-C-(indol-3-yl)glycerol 3-phosphate(2-) in the intracellular. (1S,2R)-1-C-(indol-3-yl)glycerol 3-phosphate D-glyceraldehyde-3-phosphate-lyase (EC 4.1.2.8, 4.2.1.20), encoded by trpA or MetaCyc_GJBS_2204_MONOMER or MetaCyc_GJBS_2205_MONOMER. KEGG R02340.
- H(+) + 1-(2-carboxylatophenylamino)-1-deoxy-D-ribulose 5-phosphate(3-) <=> CO(2) + H2O + (1S,2R)-1-C-(indol-3-yl)glycerol 3-phosphate(2-) in the intracellular. 1-(2-Carboxyphenylamino)-1-deoxy-D-ribulose-5-phosphate carboxy-lyase(cyclizing) (EC 4.1.1.48), encoded by trpC or MetaCyc_GJBS_82_MONOMER. KEGG R03508.
- H(+) + prephenate <=> CO(2) + H2O + keto-phenylpyruvate in the intracellular. prephenate hydro-lyase (decarboxylating; phenylpyruvate-forming) (EC 1.3.1.12, 4.2.1.51, 4.2.1.91), encoded by pheA. KEGG R01373.
- H(+) + L-arogenate(1-) <=> CO(2) + H2O + L-phenylalanine in the intracellular. L-arogenate hydro-lyase (decarboxylating; L-phenylalanine-forming) (EC 4.2.1.51, 4.2.1.91), encoded by pheA. KEGG R00691.
- prephenate + NAD(+) <=> NADH(2-) + CO(2) + 3-(4-hydroxyphenyl)pyruvate in the intracellular. Prephenate:NAD+ oxidoreductase(decarboxylating) (EC 1.3.1.12, 1.3.1.43, 1.3.1.52), encoded by ATC_RS06970 or MetaCyc_GJBS_1413_MONOMER. KEGG R01728.
- 2-oxoglutarate + L-tyrosine zwitterion <=> 3-(4-hydroxyphenyl)pyruvate + L-glutamate in the intracellular. L-tyrosine:2-oxoglutarate aminotransferase (EC 2.6.1.1, 2.6.1.5, 2.6.1.57, 2.6.1.9), encoded by ATC_RS04730 or hisC or hisC. KEGG R00734.
- CO(2) + 3-(4-hydroxyphenyl)pyruvate + NADPH <=> NADP(+) + prephenate in the intracellular. Prephenate:NADP+ oxidoreductase(decarboxylating) (EC 1.3.1.13, 1.3.1.43), encoded by ATC_RS06970 or MetaCyc_GJBS_1413_MONOMER. KEGG R01730.
- H(+) + NADPH + 3-Dehydroshikimate <=> NADP(+) + shikimate in the intracellular. Shikimate:NADP+ 3-oxidoreductase (EC 1.1.1.25, 1.1.1.282), encoded by aroE or MetaCyc_GJBS_2908_MONOMER. KEGG R02413.
- H(+) + 3-phosphoshikimate + ADP <=> ATP + shikimate in the intracellular. ATP:shikimate 3-phosphotransferase (EC 2.7.1.71), encoded by ATC_RS08830 or MetaCyc_GJBS_1802_MONOMER. KEGG R02412.
- 3-Dehydroshikimate + pyrroloquinoline quinol(3-) <=> pyrroloquinoline quinone + shikimate in the intracellular. Shikimate:pyrroloquinoline-quinone 3-oxidoreductase (EC 1.1.5.8, 1.1.99.25), encoded by aroE. KEGG R02415.
- H(+) + NADH(2-) + 3-Dehydroshikimate <=> shikimate + NAD(+) in the intracellular. shikimate:NAD+ 3-oxidoreductase (EC 1.1.1.-, 1.1.1.25, 1.1.1.282), encoded by aroE. KEGG R06847.
- H2O + NAD(+) + L-phenylalanine <=> H(+) + NADH(2-) + NH4(+) + keto-phenylpyruvate in the intracellular. L-phenylalanine:NAD+ oxidoreductase (deaminating) (EC 1.4.1.20, 1.4.1.9), encoded by hisC or ATC_RS04730 or hisC. KEGG R00688.
- H(+) + anthranilate + H2O + pyruvate <=> NH4(+) + chorismate(2-) in the intracellular. chorismate pyruvate-lyase (amino-accepting; anthranilate-forming) (EC 4.1.3.27), encoded by trpE or ATC_RS00385. KEGG R00985.
- chorismate(2-) + phosphate <=> 5-O-(1-carboxylatovinyl)-3-phosphonatoshikimate in the intracellular. 5-O-(1-Carboxyvinyl)-3-phosphoshikimate phosphate-lyase (chorismate-forming) (EC 4.2.3.5), encoded by aroC or MetaCyc_GJBS_2187_MONOMER. KEGG R01714.
- 3-phosphoshikimate + phosphoenolpyruvate <=> 5-O-(1-carboxylatovinyl)-3-phosphonatoshikimate + phosphate in the intracellular. Phosphoenolpyruvate:3-phosphoshikimate 5-O-(1-carboxyvinyl)-transferase (EC 2.5.1.19), encoded by aroA or MetaCyc_GJBS_1414_MONOMER. KEGG R03460.
- H(+) + anthranilate + pyruvate + L-glutamate <=> chorismate(2-) + L-glutamine zwitterion in the intracellular. Chorismate pyruvate-lyase (amino-accepting) (EC 4.1.3.27), encoded by trpE or ATC_RS00385 or MetaCyc_GJBS_79_MONOMER. KEGG R00986.
- chorismate(2-) <=> prephenate in the intracellular. Chorismate pyruvatemutase (EC 5.4.99.5), encoded by pheA or MetaCyc_GJBS_1410_MONOMER. KEGG R01715.
- H2O + dioxygen + L-phenylalanine <=> NH4(+) + keto-phenylpyruvate + hydrogen peroxide in the intracellular. L-Phenylalanine:oxygen oxidoreductase (deaminating) (EC 1.4.3.2), encoded by hisC or ATC_RS04730 or hisC. KEGG R00689.
- H(+) + H2O + dioxygen + L-tyrosine zwitterion <=> H(+) + NH4(+) + 3-(4-hydroxyphenyl)pyruvate + hydrogen peroxide in the intracellular. L-Tyrosine:oxygen oxidoreductase (deaminating) (EC 1.4.3.2), encoded by hisC or ATC_RS04730 or hisC. KEGG R00729.
- pyruvate + L-tyrosine zwitterion <=> 3-(4-hydroxyphenyl)pyruvate + L-alanine zwitterion in the intracellular. L-tyrosine:pyruvate aminotransferase (EC 2.6.1.58), encoded by hisC or ATC_RS04730 or hisC. KEGG R09254.
- pyruvate + L-phenylalanine <=> keto-phenylpyruvate + L-alanine zwitterion in the intracellular. L-phenylalanine:pyruvate aminotransferase (EC 2.6.1.58), encoded by hisC or ATC_RS04730 or hisC. KEGG R00692.
- 2-oxoglutarate + L-phenylalanine <=> keto-phenylpyruvate + L-glutamate in the intracellular. L-Phenylalanine:2-oxoglutarate aminotransferase (EC 2.6.1.1, 2.6.1.24, 2.6.1.42, 2.6.1.5, 2.6.1.57, 2.6.1.58, 2.6.1.60, 2.6.1.7, 2.6.1.9), encoded by hisC or hisC or ATC_RS04730 or MetaCyc_GJBS_311_MONOMER or MetaCyc_GJBS_970_MONOMER. KEGG R00694.
- H2O + L-tryptophan zwitterion <=> indole + L-serine in the intracellular. L-serine hydro-lyase (adding indole; L-tryptophan-forming) (EC 4.2.1.122, 4.2.1.20), encoded by trpB or trpA or MetaCyc_GJBS_2205_MONOMER. KEGG R00674.
- H2O + D-erythrose 4-phosphate(2-) + phosphoenolpyruvate <=> 7-phospho-2-dehydro-3-deoxy-D-arabino-heptonate + phosphate in the intracellular. Phosphoenolpyruvate:D-erythrose-4-phosphate C-(1-carboxyvinyl)transferase (phosphate hydrolysing, 2-carboxy-2-oxoethyl-forming) (EC 2.5.1.54, 4.1.2.15), encoded by ATC_RS02025 or aroF or MetaCyc_GJBS_1412_MONOMER. KEGG R01826.
- (-)-3-dehydroquinate + phosphate <=> 7-phospho-2-dehydro-3-deoxy-D-arabino-heptonate in the intracellular. 2-Dehydro-3-deoxy-D-arabino-heptonate 7-phosphate phosphate-lyase (cyclyzing) (EC 4.2.3.4, 4.6.1.3), encoded by aroB or MetaCyc_GJBS_1803_MONOMER. KEGG R03083.
- anthranilate + 5-phosphoribosyl diphosphate <=> diphosphate(3-) + N-(5-phosphonato-beta-D-ribosyl)anthranilate in the intracellular. N-(5-Phospho-D-ribosyl)anthranilate:pyrophosphate phosphoribosyl-transferase (EC 2.4.2.18), encoded by trpD or MetaCyc_GJBS_81_MONOMER. KEGG R01073.
- N-(5-phosphonato-beta-D-ribosyl)anthranilate <=> 1-(2-carboxylatophenylamino)-1-deoxy-D-ribulose 5-phosphate(3-) in the intracellular. N-(5-Phospho-beta-D-ribosyl)anthranilate ketol-isomerase (EC 5.3.1.24), encoded by ATC_RS10870 or MetaCyc_GJBS_2206_MONOMER. KEGG R03509.
- H2O + 3-Dehydroshikimate <=> (-)-3-dehydroquinate in the intracellular. 3-Dehydroquinate hydro-lyase (EC 4.2.1.10), encoded by aroQ or MetaCyc_GJBS_2924_MONOMER. KEGG R03084.

Genes: trpA, trpB, MetaCyc_GJBS_2205_MONOMER, ATC_RS04730, hisC, MetaCyc_GJBS_311_MONOMER, MetaCyc_GJBS_970_MONOMER, ATC_RS02025, aroF, MetaCyc_GJBS_1412_MONOMER, aroC, MetaCyc_GJBS_2187_MONOMER, MetaCyc_GJBS_2204_MONOMER, trpC, MetaCyc_GJBS_82_MONOMER, ATC_RS10870, MetaCyc_GJBS_2206_MONOMER, trpD, MetaCyc_GJBS_81_MONOMER, trpE, ATC_RS00385, MetaCyc_GJBS_79_MONOMER, pheA, MetaCyc_GJBS_1410_MONOMER, ATC_RS06970, MetaCyc_GJBS_1413_MONOMER, aroA, MetaCyc_GJBS_1414_MONOMER, ATC_RS08830, MetaCyc_GJBS_1802_MONOMER, aroE, MetaCyc_GJBS_2908_MONOMER, aroQ, MetaCyc_GJBS_2924_MONOMER, aroB, MetaCyc_GJBS_1803_MONOMER